One subsystem of Path2Models BMID000000140296, a genome-scale metabolic model of Paludibacter propionicigenes (strain DSM 17365 / JCM 13257 / WB4): 71 reactions and 62 genes.
The model assigns no subsystems; reactions are grouped by the KEGG pathway of their KEGG reaction, so a group may be only a fragment of its pathway. Arrows are two-way because the pipeline did not curate directions.

reaction | equation | compartment | EC | gene rule | PMID
ATP:UMP phosphotransferase | UDP + ADP ⇌ ATP + UMP(2-) | intracellular | 2.7.4.14, 2.7.4.22, 2.7.4.25, 2.7.4.4 | Palpr_2487 or Palpr_2796 or MetaCyc_GHIQ_2547_MONOMER or MetaCyc_GHIQ_2857_MONOMER | -
UMP:diphosphate phospho-alpha-D-ribosyltransferase | uracil + 5-phosphoribosyl diphosphate ⇌ diphosphate(3-) + UMP(2-) | intracellular | 2.4.2.9 | Palpr_2051 or MetaCyc_GHIQ_2104_MONOMER | -
Orotidine-5'-phosphate:diphosphate phospho-alpha-D-ribosyl-transferase | orotate + 5-phosphoribosyl diphosphate ⇌ diphosphate(3-) + orotidine 5'-phosphate(3-) | intracellular | 2.4.2.10 | Palpr_1908 or MetaCyc_GHIQ_1959_MONOMER | -
orotidine-5'-phosphate carboxy-lyase (UMP-forming) | H(+) + orotidine 5'-phosphate(3-) ⇌ CO(2) + UMP(2-) | intracellular | 4.1.1.23 | Palpr_0777 or MetaCyc_GHIQ_795_MONOMER | -
ATP:uridine 5'-phosphotransferase | H(+) + ADP + UMP(2-) ⇌ uridine + ATP | intracellular | 2.7.1.48 | Palpr_1198 or Palpr_2179 or MetaCyc_GHIQ_1227_MONOMER | -
UTP:uridine 5'-phosphotransferase | 2 H(+) + UDP + UMP(2-) ⇌ UTP (3-) + uridine | intracellular | 2.7.1.48 | Palpr_1198 or Palpr_2179 | -
GTP:uridine 5'-phosphotransferase | H(+) + uridine + GTP ⇌ H(+) + GDP(2-) + UMP(2-) | intracellular | 2.7.1.48 | Palpr_1198 or Palpr_2179 or MetaCyc_GHIQ_1227_MONOMER | -
GTP:cytidine 5'-phosphotransferase | H(+) + cytidine + GTP ⇌ H(+) + GDP(2-) + CMP | intracellular | 2.7.1.-, 2.7.1.48 | Palpr_1198 or Palpr_2179 | -
ITP:uridine 5'-phosphotransferase | 2 H(+) + UMP(2-) + IDP ⇌ uridine + ITP(3-) | intracellular | 2.7.1.48 | Palpr_1198 or Palpr_2179 | -
ITP:cytidine 5'-phosphotransferase | 2 H(+) + CMP + IDP ⇌ cytidine + ITP(3-) | intracellular | 2.7.1.48 | Palpr_1198 or Palpr_2179 | -
ATP:cytidine 5'-phosphotransferase | H(+) + CMP + ADP ⇌ ATP + cytidine | intracellular | 2.7.1.-, 2.7.1.48, 2.7.1.76 | Palpr_1198 or Palpr_2179 | -
UTP:cytidine 5'-phosphotransferase | 2 H(+) + UDP + CMP ⇌ UTP (3-) + cytidine | intracellular | 2.7.1.48 | Palpr_1198 or Palpr_2179 | -
dATP:cytidine 5'-phosphotransferase | H(+) + CMP + dADP ⇌ dATP + cytidine | intracellular | 2.7.1.48 | Palpr_1198 or Palpr_2179 | -
dGTP:cytidine 5'-phosphotransferase | 2 H(+) + CMP + dGDP ⇌ cytidine + dGTP(3-) | intracellular | 2.7.1.48 | Palpr_1198 or Palpr_2179 | -
dTTP:cytidine 5'-phosphotransferase | 2 H(+) + dTDP + CMP ⇌ cytidine + dTTP(3-) | intracellular | 2.7.1.48 | Palpr_1198 or Palpr_2179 | -
dCTP:cytidine 5'-phosphotransferase | 2 H(+) + CMP + dCDP ⇌ cytidine + dCTP(3-) | intracellular | 2.7.1.48 | Palpr_1198 or Palpr_2179 | -
dUTP:cytidine 5'-phosphotransferase | 2 H(+) + CMP + dUDP ⇌ cytidine + dUTP(3-) | intracellular | 2.7.1.48 | Palpr_1198 or Palpr_2179 | -
Cytidine-5'-monophosphate phosphohydrolase | H2O + CMP ⇌ cytidine + phosphate | intracellular | 3.1.3.1, 3.1.3.2, 3.1.3.5 | Palpr_1840 or Palpr_3027 | -
Cytidine aminohydrolase | H(+) + H2O + cytidine ⇌ NH4(+) + uridine | intracellular | 3.5.4.5 | Palpr_0986 or MetaCyc_GHIQ_1009_MONOMER | -
UTP:ammonia ligase (ADP-forming) | 2 H(+) + CTP(3-) + ADP + phosphate ⇌ UTP (3-) + NH4(+) + ATP | intracellular | 6.3.4.2 | Palpr_2887 | -
dCMP aminohydrolase | H(+) + H2O + dCMP(2-) ⇌ NH4(+) + dUMP | intracellular | 3.5.4.12, 3.5.4.14 | Palpr_3008 | -
dUTP nucleotidohydrolase | H2O + dUTP(3-) ⇌ H(+) + diphosphate(3-) + dUMP | intracellular | 3.6.1.19, 3.6.1.23 | Palpr_2021 or Palpr_1051 or Palpr_2364 or MetaCyc_GHIQ_2074_MONOMER | -
ATP:deoxyuridine 5'-phosphotransferase | H(+) + dUMP + ADP ⇌ ATP + 2'-deoxyuridine | intracellular | 2.7.1.21, 2.7.1.76 | Palpr_2354 or MetaCyc_GHIQ_2411_MONOMER | -
Deoxycytidine aminohydrolase | H(+) + H2O + 2'-deoxycytidine ⇌ NH4(+) + 2'-deoxyuridine | intracellular | 3.5.4.14, 3.5.4.5 | Palpr_0986 | -
deoxyuridine:orthophosphate 2-deoxy-D-ribosyltransferase | 2'-deoxyuridine + phosphate ⇌ uracil + 2-deoxy-alpha-D-ribose 1-phosphate(2-) | intracellular | 2.4.2.1, 2.4.2.2, 2.4.2.23, 2.4.2.4 | Palpr_2188 | -
thymidine:phosphate deoxy-alpha-D-ribosyltransferase | thymidine + phosphate ⇌ thymine + 2-deoxy-alpha-D-ribose 1-phosphate(2-) | intracellular | 2.4.2.2, 2.4.2.4 | - | -
Uridine:phosphate alpha-D-ribosyltransferase | uridine + phosphate ⇌ uracil + alpha-D-ribose 1-phosphate(2-) | intracellular | 2.4.2.2, 2.4.2.3 | Palpr_0424 | -
Cytosine aminohydrolase | H(+) + H2O + cytosine ⇌ NH4(+) + uracil | intracellular | 3.5.4.1 | - | -
dCTP aminohydrolase | H(+) + H2O + dCTP(3-) ⇌ NH4(+) + dUTP(3-) | intracellular | 3.5.4.13, 3.5.4.14 | MetaCyc_GHIQ_2074_MONOMER | -
dUTP:uridine 5'-phosphotransferase | 2 H(+) + dUDP + UMP(2-) ⇌ uridine + dUTP(3-) | intracellular | 2.7.1.48 | Palpr_1198 or Palpr_2179 | -
ATP:dUDP phosphotransferase | H(+) + ATP + dUDP ⇌ dUTP(3-) + ADP | intracellular | 2.7.4.6 | Palpr_2390 or MetaCyc_GHIQ_2447_MONOMER | -
dATP:uridine 5'-phosphotransferase | H(+) + dADP + UMP(2-) ⇌ dATP + uridine | intracellular | 2.7.1.48 | Palpr_1198 or Palpr_2179 | -
dGTP:uridine 5'-phosphotransferase | 2 H(+) + dGDP + UMP(2-) ⇌ uridine + dGTP(3-) | intracellular | 2.7.1.48 | Palpr_1198 or Palpr_2179 | -
dTTP:uridine 5'-phosphotransferase | 2 H(+) + dTDP + UMP(2-) ⇌ uridine + dTTP(3-) | intracellular | 2.7.1.48 | Palpr_1198 or Palpr_2179 | -
deoxythymidine triphosphate:DNA deoxynucleotidyltransferase (DNA-directed) | diphosphate(3-) + DNA ⇌ dTTP(3-) + DNA | intracellular | 2.7.7.7 | Palpr_0142 or Palpr_0729 or Palpr_0916 or Palpr_1790 or Palpr_1794 or Palpr_1795 or Palpr_2197 or Palpr_2409 or Palpr_3000 | -
Deoxycytidine triphosphate:DNA deoxynucleotidyltransferase (DNA-directed) | diphosphate(3-) + DNA ⇌ dCTP(3-) + DNA | intracellular | 2.7.7.7 | Palpr_0142 or Palpr_0729 or Palpr_0916 or Palpr_1790 or Palpr_1794 or Palpr_1795 or Palpr_2197 or Palpr_2409 or Palpr_3000 | -
dCTP:uridine 5'-phosphotransferase | 2 H(+) + dCDP + UMP(2-) ⇌ uridine + dCTP(3-) | intracellular | 2.7.1.48 | Palpr_1198 or Palpr_2179 | -
ATP:dCDP phosphotransferase | H(+) + ATP + dCDP ⇌ dCTP(3-) + ADP | intracellular | 2.7.4.6 | Palpr_2390 or MetaCyc_GHIQ_2447_MONOMER | -
Uridine 5'-monophosphate phosphohydrolase | H2O + UMP(2-) ⇌ uridine + phosphate | intracellular | 3.1.3.1, 3.1.3.2, 3.1.3.25, 3.1.3.31, 3.1.3.5, 3.1.4.16 | Palpr_1840 or Palpr_3027 | -
ATP:dTDP phosphotransferase | H(+) + dTDP + ATP ⇌ dTTP(3-) + ADP | intracellular | 2.7.4.6 | Palpr_2390 or MetaCyc_GHIQ_2447_MONOMER | -
uracil hydro-lyase (adding D-ribose 5-phosphate;pseudouridine-5'-phosphate-forming) | H2O + pseudouridine 5'-phosphate(2-) ⇌ uracil + D-ribose 5-phosphate | intracellular | 3.2.-.-, 4.2.1.70 | MetaCyc_GHIQ_1271_MONOMER | -
5,10-Methylenetetrahydrofolate:dUMP C-methyltransferase | (6R)-5,10-methylenetetrahydrofolate + dUMP ⇌ dTMP + dihydrofolate(2-) | intracellular | 2.1.1.45 | Palpr_0860 or MetaCyc_GHIQ_880_MONOMER | -
Thymidylate 5'-phosphohydrolase | H2O + dTMP ⇌ thymidine + phosphate | intracellular | 3.1.3.35, 3.1.3.5 | Palpr_1840 or Palpr_3027 | -
ATP:thymidine 5'-phosphotransferase | H(+) + dTMP + ADP ⇌ ATP + thymidine | intracellular | 2.7.1.21 | Palpr_2354 or MetaCyc_GHIQ_2411_MONOMER | -
ATP:dTMP phosphotransferase | dTDP + ADP ⇌ dTMP + ATP | intracellular | 2.7.4.12, 2.7.4.9 | - | -
UTP:RNA uridylyltransferase | diphosphate(3-) + A 3'-phosphopolynucleotide ⇌ UTP (3-) + A 3'-phosphopolynucleotide | intracellular | 2.7.7.48, 2.7.7.52, 2.7.7.6 | Palpr_1725 or Palpr_1726 or Palpr_2484 | -
polyribonucleotide:phosphate uridylyltransferase | UDP + A 3'-phosphopolynucleotide ⇌ A 3'-phosphopolynucleotide + phosphate | intracellular | 2.7.7.8 | Palpr_1663 | -
CTP:RNA cytidylyltransferase (DNA-directed) | A 3'-phosphopolynucleotide + CTP(3-) ⇌ diphosphate(3-) + A 3'-phosphopolynucleotide | intracellular | 2.7.7.48, 2.7.7.6 | Palpr_1725 or Palpr_1726 or Palpr_2484 | -
polyribonucleotide:phosphate cytidylyltransferase | CDP + A 3'-phosphopolynucleotide ⇌ A 3'-phosphopolynucleotide + phosphate | intracellular | 2.7.7.8 | Palpr_1663 | -
Uridine triphosphate pyrophosphohydrolase | H(+) + diphosphate(3-) + UMP(2-) ⇌ UTP (3-) + H2O | intracellular | 3.1.3.31, 3.1.4.1, 3.6.1.19, 3.6.1.23, 3.6.1.8, 3.6.1.9 | Palpr_1051 or Palpr_2364 | -
ATP:UDP phosphotransferase | H(+) + UDP + ATP ⇌ UTP (3-) + ADP | intracellular | 2.7.4.6 | Palpr_2390 | -
UTP:L-glutamine amido-ligase (ADP-forming) | 2 H(+) + CTP(3-) + ADP + L-glutamate + phosphate ⇌ UTP (3-) + H2O + ATP + L-glutamine zwitterion | intracellular | 6.3.4.2 | Palpr_2887 or MetaCyc_GHIQ_2948_MONOMER | -
hydrogen-carbonate:L-glutamine amido-ligase (ADP-forming, carbamate-phosphorylating) | H2O + 2 ATP + L-glutamine zwitterion + bicarbonate ⇌ 2 H(+) + carbamoyl phosphate(2-) + 2 ADP + L-glutamate + phosphate | intracellular | 6.3.5.5 | Palpr_0512 or Palpr_0951 or MetaCyc_GHIQ_526_MONOMER | -
carbamoyl-phosphate:L-aspartate carbamoyltransferase | H(+) + N-carbamoyl-L-aspartate(2-) + phosphate ⇌ carbamoyl phosphate(2-) + L-aspartate(1-) | intracellular | 2.1.3.2 | Palpr_0482 or Palpr_0483 or MetaCyc_GHIQ_496_MONOMER or MetaCyc_GHIQ_495_MONOMER | -
UTP phosphohydrolase | H(+) + H(+) + UDP + phosphate ⇌ UTP (3-) + H2O | intracellular | 3.1.3.31, 3.1.3.8, 3.6.1.15, 3.6.1.28, 3.6.1.3, 3.6.1.39, 3.6.1.5, 3.6.1.6, 3.6.1.9, 3.6.3.44, 3.6.4.1, 3.6.4.12, 3.6.4.13, 3.6.4.2, 3.6.4.8, 3.6.4.9 | - | -
UDP phosphohydrolase | UDP + H2O ⇌ H(+) + UMP(2-) + phosphate | intracellular | 3.1.3.31, 3.6.1.15, 3.6.1.22, 3.6.1.42, 3.6.1.5, 3.6.1.6, 3.6.1.9, 3.6.4.9 | - | -
(S)-dihydroorotate:fumarate oxidoreductase | orotate + succinate(2-) ⇌ (S)-dihydroorotate + fumarate(2-) | intracellular | 1.3.98.1 | Palpr_0736 or MetaCyc_GHIQ_754_MONOMER or MetaCyc_GHIQ_755_MONOMER | -
(S)-dihydroorotate amidohydrolase | H2O + (S)-dihydroorotate ⇌ H(+) + N-carbamoyl-L-aspartate(2-) | intracellular | 3.5.2.3 | Palpr_0933 or MetaCyc_GHIQ_953_MONOMER | -
(S)-dihydroorotate:quinone oxidoreductase | orotate + a quinol ⇌ a quinone + (S)-dihydroorotate | intracellular | 1.3.5.2 | Palpr_0736 | -
(S)-dihydroorotate:NAD+ oxidoreductase | H(+) + NADH(2-) + orotate ⇌ (S)-dihydroorotate + NAD(+) | intracellular | 1.3.1.14, 1.3.3.2, 1.3.99.11 | Palpr_0736 | -
ATP:pseudouridine 5'-phosphotransferase | H(+) + pseudouridine 5'-phosphate(2-) + ADP ⇌ ATP + pseudouridine | intracellular | 2.7.1.83 | - | -
2'-Deoxyuridine 5'-diphosphate:oxidized-thioredoxin 2'-oxidoreductase | thioredoxin + UDP ⇌ thioredoxin disulfide + H2O + dUDP | intracellular | 1.17.4.1 | Palpr_0610 or MetaCyc_GHIQ_625_MONOMER | -
NADPH:oxidized-thioredoxin oxidoreductase | H(+) + thioredoxin disulfide + NADPH ⇌ thioredoxin + NADP(+) | intracellular | 1.6.4.5, 1.8.1.9 | Palpr_0206 or MetaCyc_GHIQ_216_MONOMER | -
2'-Deoxycytidine diphosphate:oxidized-thioredoxin 2'-oxidoreductase | thioredoxin + CDP ⇌ thioredoxin disulfide + H2O + dCDP | intracellular | 1.17.4.1 | Palpr_0610 | -
ATP:dCMP phosphotransferase | dCDP + ADP ⇌ dCMP(2-) + ATP | intracellular | 2.7.4.14, 2.7.4.25, 2.7.4.- | Palpr_2796 or MetaCyc_GHIQ_2857_MONOMER | -
2'-Deoxycytidine 5'-monophosphate phosphohydrolase | H2O + dCMP(2-) ⇌ 2'-deoxycytidine + phosphate | intracellular | 3.1.3.-, 3.1.3.5 | Palpr_1840 or Palpr_3027 | -
dCDP nucleotidohydrolase | H2O + dCDP ⇌ H(+) + dCMP(2-) + phosphate | intracellular | 3.6.1.12, 3.6.1.15, 3.6.1.19, 3.6.1.6, 3.6.1.9 | Palpr_2796 | -
ATP:CDP phosphotransferase | H(+) + CDP + ATP ⇌ CTP(3-) + ADP | intracellular | 2.7.4.3, 2.7.4.6 | Palpr_2390 or MetaCyc_GHIQ_2447_MONOMER | -
CTP phosphohydrolase | H2O + CTP(3-) ⇌ H(+) + CDP + phosphate | intracellular | 3.1.3.2, 3.1.3.8, 3.1.4.16, 3.1.4.37, 3.6.1.15, 3.6.1.28, 3.6.1.3, 3.6.1.5, 3.6.1.6, 3.6.1.9, 3.6.3.44, 3.6.4.1, 3.6.4.12, 3.6.4.13, 3.6.4.2, 3.6.4.8, 3.6.4.9 | - | -
ATP:CMP phosphotransferase | CDP + ADP ⇌ ATP + CMP | intracellular | 2.7.4.14, 2.7.4.25, 2.7.4.3 | Palpr_2796 or MetaCyc_GHIQ_2857_MONOMER | -
CDP phosphohydrolase | H2O + CDP ⇌ H(+) + CMP + phosphate | intracellular | 3.1.3.2, 3.1.3.31, 3.1.4.16, 3.1.4.37, 3.6.1.15, 3.6.1.5, 3.6.1.6, 3.6.1.9, 3.6.4.9 | - | -

Subsystem: Pyrimidine metabolism